One subsystem of HS (PaulineGHG/aucomana), a genome-scale metabolic model of an organism or community that the file does not name: 3 reactions and 1 gene.

- D-serine -> 2-aminoprop-2-enoate + H2O in the cytosol. D-serine ammonia-lyase, encoded by CP000802_1_2492.
- 2-aminoprop-2-enoate -> 2-iminopropanoate in the cytosol. RXN-15124, no gene assigned.
- H2O + 2-iminopropanoate -> pyruvate + ammonium in the cytosol. RXN-15127, no gene assigned.

Subsystem: D-serine degradation